AGORA2 Blautia torques ERR1022479: Pyruvate metabolism
Organism: Blautia torques ERR1022479
19 reactions and 37 genes.

reaction | equation | compartment | EC | gene rule | PMID
ACALD: acetaldehyde dehydrogenase (acetylating) | Acetaldehyde + Coenzyme A + Nicotinamide adenine dinucleotide <-> Acetyl-CoA + proton + Nicotinamide adenine dinucleotide - reduced | cytosol | 1.2.1.10 | ERR1022479.contigs.RAST.CDS.5111 | -
ACCOACL: Acetyl-CoA:carbon-dioxide ligase (ADP-forming) | Acetyl-CoA + Carboxybiotin-carboxyl-carrier protein -> Holocarboxylase (biotin covalent bound to Lys residue of apoC) + Malonyl-CoA | cytosol | 6.4.1.2 | (ERR1022479.contigs.RAST.CDS.4085 or ERR1022479.contigs.RAST.CDS.2702 or ERR1022479.contigs.RAST.CDS.1575) and (ERR1022479.contigs.RAST.CDS.1575 or ERR1022479.contigs.RAST.CDS.2702 or ERR1022479.contigs.RAST.CDS.4085 or ERR1022479.contigs.RAST.CDS.5034) | -
POR4: Pyruvate-flavodoxin oxidoreductase (EC 1.2.7.-) | Acetyl-CoA + Carbon dioxide + Reduced ferredoxin <-> Coenzyme A + Oxidized ferredoxin + proton + Pyruvate | cytosol | 1.2.7.1 | ERR1022479.contigs.RAST.CDS.3959 or ERR1022479.contigs.RAST.CDS.5009 | -
LDH_D: D-Lactate Dehydrogenase | D-lactate + Nicotinamide adenine dinucleotide <-> proton + Nicotinamide adenine dinucleotide - reduced + Pyruvate | cytosol | 1.1.1.28 | ERR1022479.contigs.RAST.CDS.2603 or ERR1022479.contigs.RAST.CDS.1468 | -
PFL: pyruvate formate lyase | Coenzyme A + Pyruvate -> Acetyl-CoA + Formate | cytosol | 2.3.1.54 | (ERR1022479.contigs.RAST.CDS.4214 or ERR1022479.contigs.RAST.CDS.2874 or ERR1022479.contigs.RAST.CDS.4247) or (ERR1022479.contigs.RAST.CDS.4212 or ERR1022479.contigs.RAST.CDS.2873 or ERR1022479.contigs.RAST.CDS.4248) | -
PTAr: phosphotransacetylase | Acetyl-CoA + hydrogenphosphate <-> Acetyl phosphate + Coenzyme A | cytosol | 2.3.1.8 | ERR1022479.contigs.RAST.CDS.3938 or ERR1022479.contigs.RAST.CDS.4581 | -
ACKr: acetate kinase | Acetate + ATP <-> Acetyl phosphate + ADP | cytosol | 2.7.2.1 | ERR1022479.contigs.RAST.CDS.4582 or ERR1022479.contigs.RAST.CDS.3980 | -
ACYP_2: acylphosphatase (2) | Acetyl phosphate + Water -> Acetate + proton + hydrogenphosphate | cytosol | 3.6.1.7 | ERR1022479.contigs.RAST.CDS.2800 or ERR1022479.contigs.RAST.CDS.2159 | -
ALCD19: alcohol dehydrogenase (glycerol) | D-Glyceraldehyde + proton + Nicotinamide adenine dinucleotide - reduced <-> Glycerol + Nicotinamide adenine dinucleotide | cytosol | 1.1.1.1 | ERR1022479.contigs.RAST.CDS.353 or ERR1022479.contigs.RAST.CDS.5111 or ERR1022479.contigs.RAST.CDS.1434 or ERR1022479.contigs.RAST.CDS.5202 or ERR1022479.contigs.RAST.CDS.3902 or ERR1022479.contigs.RAST.CDS.1211 | -
ALCD4: alcohol dehydrogenase (butanol) | butanol + Nicotinamide adenine dinucleotide <-> Butanal + proton + Nicotinamide adenine dinucleotide - reduced | cytosol | 1.1.1.- | (ERR1022479.contigs.RAST.CDS.2538 or ERR1022479.contigs.RAST.CDS.5213) and unknown gene | -
L_LACD: L-Lactate dehydrogenase, irreversible | 2 Ferricytochrome c + L-lactate -> 2 Ferrocytochrome C + 2 proton + Pyruvate | cytosol | - | ERR1022479.contigs.RAST.CDS.2050 or ERR1022479.contigs.RAST.CDS.1336 | -
L_LACD2: L-Lactate dehydrogenase (ubiquinone) | L-lactate + Ubiquinone-8 -> Pyruvate + Ubiquinol-8 | cytosol | 1.1.2.3 | ERR1022479.contigs.RAST.CDS.2050 or ERR1022479.contigs.RAST.CDS.1336 | -
L_LACD3: L-Lactate dehydrogenase (menaquinone) | L-lactate + Menaquinone 8 -> Menaquinol 8 + Pyruvate | cytosol | 1.1.2.3 | ERR1022479.contigs.RAST.CDS.1336 or ERR1022479.contigs.RAST.CDS.2050 | -
ME2: Malic Enzyme (NADP) | L-malate + Nicotinamide adenine dinucleotide phosphate -> Carbon dioxide + Nicotinamide adenine dinucleotide phosphate - reduced + Pyruvate | cytosol | 1.1.1.40 | ERR1022479.contigs.RAST.CDS.4600 or ERR1022479.contigs.RAST.CDS.3969 | -
MGSA: Methylglyoxal Synthase | Dihydroxyacetone phosphate -> methylglyoxal + hydrogenphosphate | cytosol | 4.2.3.3 | ERR1022479.contigs.RAST.CDS.1677 or ERR1022479.contigs.RAST.CDS.3149 or ERR1022479.contigs.RAST.CDS.1324 | -
LGTHL: Lactoylglutathione Lyase | Reduced glutathione + methylglyoxal -> (R)-S-lactoylglutathionate(1-) | cytosol | 4.4.1.5 | ERR1022479.contigs.RAST.CDS.4162 | -
GLYOX: Hydroxyacylglutathione Hydrolase | Water + (R)-S-lactoylglutathionate(1-) -> Reduced glutathione + proton + D-lactate | cytosol | 3.1.2.6 | ERR1022479.contigs.RAST.CDS.1997 | -
D_LACD: D-Lactate dehydrogenase irreversible | 2 Ferricytochrome c + D-lactate -> 2 Ferrocytochrome C + 2 proton + Pyruvate | cytosol | 1.1.2.4, 1.1.2.5 | ERR1022479.contigs.RAST.CDS.2603 or ERR1022479.contigs.RAST.CDS.1468 | -
LDH_D2: D-lactate dehydrogenase | D-lactate + Ubiquinone-8 -> Pyruvate + Ubiquinol-8 | cytosol | 1.1.2.4 | ERR1022479.contigs.RAST.CDS.1468 or ERR1022479.contigs.RAST.CDS.2603 | -